Cardiolipin Biosynthesis CL(22:5(4Z,7Z,10Z,13Z,16Z)/22:5(4Z,7Z,10Z,13Z,16Z)/20:3(11Z,14Z,17Z)/18:1(9Z)) (SMP0340804)

Organism: Mus musculus
Category: Metabolite Pathway / Metabolic

Description
Cardiolipin (CL) is an important component of the inner mitochondrial membrane where it constitutes about 20% of the total lipid composition. It is essential for the optimal function of numerous enzymes that are involved in mitochondrial energy metabolism (Wikipedia). Cardiolipin biosynthesis occurs mainly in the mitochondria, but there also exists an alternative synthesis route for CDP-diacylglycerol that takes place in the endoplasmic reticulum. This second route may supplement this pathway. All membrane-localized enzymes are coloured dark green in the image. First, dihydroxyacetone phosphate (or glycerone phosphate) from glycolysis is used by the cytosolic enzyme glycerol-3-phosphate dehydrogenase [NAD(+)] to synthesize sn-glycerol 3-phosphate. Second, the mitochondrial outer membrane enzyme glycerol-3-phosphate acyltransferase esterifies an acyl-group to the sn-1 position of sn-glycerol 3-phosphate to form 1-acyl-sn-glycerol 3-phosphate (lysophosphatidic acid or LPA). Third, the enzyme 1-acyl-sn-glycerol-3-phosphate acyltransferase converts LPA into phosphatidic acid (PA or 1,2-diacyl-sn-glycerol 3-phosphate) by esterifying an acyl-group to the sn-2 position of the glycerol backbone. PA is then transferred to the inner mitochondrial membrane to continue cardiolipin synthesis. Fourth, magnesium-dependent phosphatidate cytidylyltransferase catalyzes the conversion of PA into CDP-diacylglycerol. Fifth, CDP-diacylglycerol--glycerol-3-phosphate 3-phosphatidyltransferase synthesizes phosphatidylglycerophosphate (PGP). Sixth, phosphatidylglycerophosphatase and protein-tyrosine phosphatase dephosphorylates PGP to form phosphatidylglycerol (PG). Last, cardiolipin synthase catalyzes the synthesis of cardiolipin by transferring a phosphatidyl group from a second CDP-diacylglycerol to PG. It requires a divalent metal cation cofactor.

References
PMID 3027100, PMID 3755721, PMID 3015943, PMID 1721057, PMID 16682971, PMID 16141072